Amino Acid Metabolism in Coprobacter fastidiosus NSB1
Subsystem of EMBL GEMs Coprobacter fastidiosus NSB1, a genome-scale metabolic model of Coprobacter fastidiosus NSB1. It holds 7 reactions and 5 genes.
The model file names no subsystems; reactions are grouped by the subsystem or pathway that their identifiers have in BiGG, VMH, KEGG or MetaCyc, so a group may be only a fragment of its pathway.

reaction | equation | compartment | EC | gene rule | PMID
CSPMDDH: Carboxyspermidine dehydrogenase | L-Aspartate 4-semialdehyde + H+ + NADPH + Putrescine => H2O + NADP+ + Carboxyspermidine | cytosol | 1.5.1.43 | WP_009317558.1 | -
CSPMDDC: Carboxynorspermidine decarboxylase | H+ + Carboxyspermidine => CO2 + Spermidine | cytosol | 4.1.1.96 | WP_022599397.1 | -
LDAPAT: LL-diaminopimelate aminotransferase | LL-2,6-Diaminoheptanedioate + 2-Oxoglutarate => L-Glutamate + H+ + H2O + 2,3,4,5-Tetrahydrodipicolinate | cytosol | 2.6.1.83 | AC0UMU_RS01630 [WP_009317400_1] | -
ORNTAC: Ornithine transacetylase | N2-Acetyl-L-ornithine + L-Glutamate <=> N-Acetyl-L-glutamate + Ornithine | cytosol | 2.3.1.35 | WP_022603106.1 | -
PACCOAL2: Phenylacetate-CoA ligase (hydroxyphenylacetate) | ATP + CoA + 4-Hydroxyphenylacetate => AMP + Diphosphate + 4 Hydroxyphenylacetyl CoA C29H42N7O18P3S | cytosol | 6.2.1.- | AC0UMU_RS08545 [WP_009316738_1] | -
PACCOAL3: Phenylacetate-CoA ligase (indoleacetate) | ATP + CoA + Indole 3 acetate => AMP + Diphosphate + S-2-(indol-3-yl)acetyl-CoA | cytosol | - | AC0UMU_RS08545 [WP_009316738_1] | -
STPT1: Phosphoserine:homoserine phosphotransferase | L-Homoserine + O-Phospho-L-serine => O-Phospho-L-homoserine + L-Serine | cytosol | - | - | -